Cardiolipin Biosynthesis CL(16:0/20:0/22:0/24:0) (SMP0206936)

Organism: Homo sapiens
Category: Metabolic

Summary:
Cardiolipin (CL) is an important component of the inner mitochondrial membrane where it constitutes about 20% of the total lipid composition. It is essential for the optimal function of numerous enzymes that are involved in mitochondrial energy metabolism (Wikipedia). Cardiolipin biosynthesis occurs mainly in the mitochondria, but there also exists an alternative synthesis route for CDP-diacylglycerol that takes place in the endoplasmic reticulum. This second route may supplement this pathway. All membrane-localized enzymes are coloured dark green in the image. First, dihydroxyacetone phosphate (or glycerone phosphate) from glycolysis is used by the cytosolic enzyme glycerol-3-phosphate dehydrogenase [NAD(+)] to synthesize sn-glycerol 3-phosphate. Second, the mitochondrial outer membrane enzyme glycerol-3-phosphate acyltransferase esterifies an acyl-group to the sn-1 position of sn-glycerol 3-phosphate to form 1-acyl-sn-glycerol 3-phosphate (lysophosphatidic acid or LPA). Third, the enzyme 1-acyl-sn-glycerol-3-phosphate acyltransferase converts LPA into phosphatidic acid (PA or 1,2-diacyl-sn-glycerol 3-phosphate) by esterifying an acyl-group to the sn-2 position of the glycerol backbone. PA is then transferred to the inner mitochondrial membrane to continue cardiolipin synthesis. Fourth, magnesium-dependent phosphatidate cytidylyltransferase catalyzes the conversion of PA into CDP-diacylglycerol. Fifth, CDP-diacylglycerol--glycerol-3-phosphate 3-phosphatidyltransferase synthesizes phosphatidylglycerophosphate (PGP). Sixth, phosphatidylglycerophosphatase and protein-tyrosine phosphatase dephosphorylates PGP to form phosphatidylglycerol (PG). Last, cardiolipin synthase catalyzes the synthesis of cardiolipin by transferring a phosphatidyl group from a second CDP-diacylglycerol to PG. It requires a divalent metal cation cofactor.

Proteins:
Glycerol-3-phosphate dehydrogenase [NAD(+)], cytoplasmic (GPD1, P21695); 1-Acyl-sn-glycerol-3-phosphate acyltransferase epsilon (AGPAT5, Q9NUQ2); Phosphatidate cytidylyltransferase 2 (CDS2, O95674); CDP-diacylglycerol--glycerol-3-phosphate 3-phosphatidyltransferase, mitochondrial (PGS1, Q32NB8); Phosphatidylglycerophosphatase and protein-tyrosine phosphatase 1 (PTPMT1, Q8WUK0); Cardiolipin synthase (CRLS1, Q9UJA2); Glycerol-3-phosphate acyltransferase

Genes in the diagram:
GPAM

Metabolites:
CDP-DG(16:0/20:0); CDP-DG(22:0/24:0); Coenzyme A; Cytidine monophosphate; Cytidine triphosphate; Dihydroxyacetone phosphate; Eicosanoyl-CoA; Glycerol 3-phosphate; Hydrogen Ion; LysoPA(16:0/0:0); NAD; NADH; PA(16:0/20:0); PG(16:0/16:0); PGP(16:0/20:0); Phosphate; Pyrophosphate; Water

Reactions among these elements:
1. Dihydroxyacetone phosphate + NADH => Glycerol 3-phosphate + NAD; catalysed by Glycerol-3-phosphate dehydrogenase [NAD(+)], cytoplasmic (GPD1)
2. CDP-DG(16:0/20:0) + Glycerol 3-phosphate => PGP(16:0/20:0) + Cytidine monophosphate; catalysed by CDP-diacylglycerol--glycerol-3-phosphate 3-phosphatidyltransferase, mitochondrial
3. LysoPA(16:0/0:0) + Eicosanoyl-CoA => Coenzyme A + PA(16:0/20:0); catalysed by 1-Acyl-sn-glycerol-3-phosphate acyltransferase epsilon

References:
PMID 16678169, PMID 21173190, PMID 22409430, PMID 16460752, PMID 24549054, PMID 7772607, PMID 14702039, PMID 17974005